# Methane metabolism - Methylobacterium sp. NI91
KEGG pathway meni00680
Organism: Methylobacterium sp. NI91 (Prokaryotes > Bacteria > Alphaproteobacteria > Methylobacterium)
Derived from the reference map by orthology, which does not show that the pathway is active here.
Class: Metabolism > Energy metabolism

Methane is metabolized principally by methanotrophs and methanogens in the global carbon cycle. Methanotrophs consume methane as the only source of carbon, while methanogens produce methane as a metabolic byproduct. Methylotrophs, which are microorganisms that can obtain energy for growth by oxidizing one-carbon compounds, such as methanol and methane, are situated between methanotrophs and methanogens. Methanogens can obtain energy for growth by converting a limited number of substrates to methane under anaerobic conditions. Three types of methanogenic pathways are known: CO2 to methane, methanol to methane, and acetate to methane. Methanogens use 2-mercaptoethanesulfonate (CoM; coenzyme M) as the terminal methyl carrier in methanogenesis and have four enzymes for CoM biosynthesis. Coenzyme B-Coenzyme M heterodisulfide reductase (Hdr), requiring for the final reaction steps of methanogenic pathway, is divided into two types: cytoplasmic HdrABC in most methanogens and membrane-bound HdrED in Methanosarcina species. In methanotrophs and methyltrophs methane is oxidized to form formaldehyde, which is at the diverging point for further oxidation to CO2 for energy source and assimilation for biosynthesis. There are three pathways that convert formaldehyde to C2 or C3 compounds: serine pathway, ribulose monophosphate pathway, and xylulose monophosphate pathway. The first two pathways are found in prokaryotes and the third is found in yeast. As a special case of methylotrophs, various amines can be used as carbon sources in trimethylamine metabolism.

Formaldehyde assimilation, serine pathway (module M00346, complete in this genome)
Step 1: Glycine => L-Serine. 5,10-Methylenetetrahydrofolate + Glycine + H2O <=> Tetrahydrofolate + L-Serine (R00945, EC 2.1.2.1). Catalysed by glycine hydroxymethyltransferase: GU700_14635.
Step 2: L-Serine => Hydroxypyruvate. L-Serine + Glyoxylate <=> Hydroxypyruvate + Glycine (R00588, EC 2.6.1.45). Catalysed by alanine-glyoxylate transaminase / serine-glyoxylate transaminase / serine-pyruvate transaminase: GU700_08110, GU700_20740.
Step 3: Hydroxypyruvate => D-Glycerate. D-Glycerate + NAD+ <=> Hydroxypyruvate + NADH + H+ (R01388, EC 1.1.1.29). Catalysed by glycerate dehydrogenase: GU700_08115.
Step 4: D-Glycerate => 2-Phospho-D-glycerate. D-Glycerate + ATP <=> 2-Phospho-D-glycerate + ADP (R08572, EC 2.7.1.165). Catalysed by glycerate 2-kinase: GU700_12530.
Step 5: 2-Phospho-D-glycerate <=> Phosphoenolpyruvate. 2-Phospho-D-glycerate <=> Phosphoenolpyruvate + H2O (R00658, EC 4.2.1.11). Catalysed by enolase 1/2/3: GU700_12730.
Step 6: Phosphoenolpyruvate => Oxaloacetate. Orthophosphate + Oxaloacetate <=> H2O + Phosphoenolpyruvate + CO2 (R00345, EC 4.1.1.31). Catalysed by phosphoenolpyruvate carboxylase: GU700_08140, GU700_22800.
Step 7: Oxaloacetate => (S)-Malate. (S)-Malate + NAD+ <=> Oxaloacetate + NADH + H+ (R00342, EC 1.1.1.37). Catalysed by malate dehydrogenase: mdh (GU700_07380).
Step 8: (S)-Malate => L-Malyl-CoA. ATP + (S)-Malate + CoA <=> ADP + Orthophosphate + L-Malyl-CoA (R01256, EC 6.2.1.9). Catalysed by malate-CoA ligase subunit alpha: sucD (GU700_08135); malate-CoA ligase subunit beta: GU700_08130.
Step 9: L-Malyl-CoA => Glyoxylate. L-Malyl-CoA <=> Acetyl-CoA + Glyoxylate (R00473, EC 4.1.3.24). Catalysed by malyl-CoA/(S)-citramalyl-CoA lyase: GU700_08145, GU700_19315.
Step 10: Glyoxylate => Glycine. Reaction R00588 (GU700_08110, GU700_20740), as in step 2 of module M00346.

Serine biosynthesis, glycerate-3P => serine (module M00020, complete in this genome)
Step 1: 3-Phospho-D-glycerate => 3-Phosphonooxypyruvate. 3-Phospho-D-glycerate + NAD+ <=> 3-Phosphonooxypyruvate + NADH + H+ (R01513, EC 1.1.1.95). Catalysed by D-3-phosphoglycerate dehydrogenase / 2-oxoglutarate reductase: GU700_02835, serA (GU700_05510).
Step 2: 3-Phosphonooxypyruvate => O-Phospho-L-serine. O-Phospho-L-serine + 2-Oxoglutarate <=> 3-Phosphonooxypyruvate + L-Glutamate (R04173, EC 2.6.1.52). Catalysed by phosphoserine aminotransferase: GU700_02830.
Step 3: O-Phospho-L-serine => L-Serine. O-Phospho-L-serine + H2O <=> L-Serine + Orthophosphate (R00582, EC 3.1.3.3). Catalysed by phosphoserine phosphatase: serB (GU700_12050).

Methanofuran biosynthesis (module M00935, partly present)
Step 1: D-Glyceraldehyde 3-phosphate => (5-Formylfuran-3-yl)methyl phosphate. (5-Formylfuran-3-yl)methyl phosphate + Orthophosphate + 2 H2O <=> 2 D-Glyceraldehyde 3-phosphate (R10935, EC 4.2.3.153). Catalysed by (5-formylfuran-3-yl)methyl phosphate synthase: GU700_08355.
Step 2: (5-Formylfuran-3-yl)methyl phosphate => [5-(Aminomethyl)furan-3-yl]methyl phosphate. Reaction R11038. No gene is listed for this step.
Step 3: [5-(Aminomethyl)furan-3-yl]methyl phosphate => [5-(Aminomethyl)furan-3-yl]methyl diphosphate. [5-(Aminomethyl)furan-3-yl]methyl phosphate + ATP <=> [5-(Aminomethyl)furan-3-yl]methyl diphosphate + ADP (R11039, EC 2.7.4.31). Catalysed by 5-(aminomethyl)-3-furanmethanol phosphate kinase: GU700_08350.
Step 4: New starting compound: L-Tyrosine => Tyramine. Reaction R00736. No gene is listed for this step.
Step 5: Tyramine => gamma-Glutamyltyramine. Reaction R10902. No gene is listed for this step.
Step 6: [5-(Aminomethyl)furan-3-yl]methyl diphosphate + gamma-Glutamyltyramine => (4-{4-[2-(gamma-L-Glutamylamino)ethyl]phenoxymethyl}furan-2-yl)methanamine. [5-(Aminomethyl)furan-3-yl]methyl diphosphate + gamma-Glutamyltyramine <=> (4-{4-[2-(gamma-L-Glutamylamino)ethyl]phenoxymethyl}furan-2-yl)methanamine + Diphosphate (R11040, EC 2.5.1.131). Catalysed by (4-(4-[2-(gamma-L-glutamylamino)ethyl]phenoxymethyl)furan-2-yl)methanamine synthase: GU700_08315.

Formaldehyde assimilation, xylulose monophosphate pathway (module M00344, partly present)
Step 1: Formaldehyde => Glycerone. Reaction R01440. No gene is listed for this step.
Step 2: Glycerone => Glycerone phosphate. Reaction R01011. No gene is listed for this step.
Step 3: Glycerone phosphate <=> D-Fructose 1,6-bisphosphate. D-Fructose 1,6-bisphosphate <=> Glycerone phosphate + D-Glyceraldehyde 3-phosphate (R01068, EC 4.1.2.13). Catalysed by fructose-bisphosphate aldolase, class II: GU700_10755.
Step 4: D-Fructose 1,6-bisphosphate => D-Fructose 6-phosphate. D-Fructose 1,6-bisphosphate + H2O <=> D-Fructose 6-phosphate + Orthophosphate (R00762, EC 3.1.3.11). Catalysed by fructose-1,6-bisphosphatase I: GU700_04215; fructose-1,6-bisphosphatase II / sedoheptulose-1,7-bisphosphatase: glpX (GU700_08720).

Further reactions
- CO2 => Formylmethanofuran. Formylmethanofuran + 2 Oxidized ferredoxin + H2O <=> Methanofuran + 2 Reduced ferredoxin + CO2 + 2 H+ (R03015, EC 1.2.7.12). Catalysed by formylmethanofuran dehydrogenase subunit A: GU700_08265; formylmethanofuran dehydrogenase subunit B: GU700_08270; formylmethanofuran dehydrogenase subunit C: GU700_08255.
- Formylmethanofuran => 5-Formyl-5,6,7,8-tetrahydromethanopterin. Formylmethanofuran + 5,6,7,8-Tetrahydromethanopterin <=> Methanofuran + 5-Formyl-5,6,7,8-tetrahydromethanopterin (R03390, EC 2.3.1.101). Catalysed by formylmethanofuran--tetrahydromethanopterin N-formyltransferase: fhcD (GU700_08260).
- 5-Formyl-5,6,7,8-tetrahydromethanopterin <=> 5,10-Methenyltetrahydromethanopterin. 5,10-Methenyltetrahydromethanopterin + H2O <=> 5-Formyl-5,6,7,8-tetrahydromethanopterin + H+ (R03464, EC 3.5.4.27). Catalysed by methenyltetrahydromethanopterin cyclohydrolase: GU700_08290.
- Acetate <=> Acetyl phosphate. ATP + Acetate <=> ADP + Acetyl phosphate (R00315, EC 2.7.2.1). Catalysed by acetate kinase: GU700_02300, GU700_05855.
- Acetyl phosphate <=> Acetyl-CoA. Acetyl-CoA + Orthophosphate <=> CoA + Acetyl phosphate (R00230, EC 2.3.1.8). Catalysed by phosphate acetyltransferase: GU700_21845.
- Acetate <=> Acetyl-CoA. ATP + Acetate + CoA <=> AMP + Diphosphate + Acetyl-CoA (R00235, EC 6.2.1.1). Catalysed by acetyl-CoA synthetase: acs (GU700_11580), GU700_22205.
- (2R)-3-Sulfolactate => 3-Sulfopyruvate. (2R)-3-Sulfolactate + NAD+ <=> 3-Sulfopyruvate + NADH + H+ (R07136, EC 1.1.1.37). Catalysed by malate dehydrogenase: mdh.
- Methanol => Formaldehyde. Methanol + 2 Ferricytochrome cL <=> Formaldehyde + 2 Ferrocytochrome cL + 2 H+ (R01146, EC 1.1.2.10, 1.1.2.7). Catalysed by methanol dehydrogenase (cytochrome c) subunit 1: GU700_20465; methanol dehydrogenase (cytochrome c) subunit 2: GU700_20450; lanthanide-dependent methanol dehydrogenase: GU700_08180, GU700_19045.
- L-Serine => 5,10-Methylenetetrahydromethanopterin. L-Serine + 5,6,7,8-Tetrahydromethanopterin <=> 5,10-Methylenetetrahydromethanopterin + Glycine + H2O (R09099, EC 2.1.2.1). Catalysed by glycine hydroxymethyltransferase: GU700_14635.
- 5,10-Methylenetetrahydromethanopterin => 5,10-Methenyltetrahydromethanopterin. 5,10-Methylenetetrahydromethanopterin + NADP+ <=> 5,10-Methenyltetrahydromethanopterin + NADPH (R08059, EC 1.5.1.-). Catalysed by methylenetetrahydrofolate/methylenetetrahydromethanopterin dehydrogenase (NADP+): GU700_08120; methylene-tetrahydromethanopterin dehydrogenase: GU700_08280.
- 2-Phospho-D-glycerate <=> 3-Phospho-D-glycerate (R01518, EC 5.4.2.11). Catalysed by 2,3-bisphosphoglycerate-dependent phosphoglycerate mutase: GU700_05610, GU700_11290.
- Formate => CO2. Formate + NAD+ <=> H+ + CO2 + NADH (R00519, EC 1.17.1.9). Catalysed by formate dehydrogenase major subunit: GU700_00845, GU700_01940, GU700_22055; formate dehydrogenase iron-sulfur subunit: GU700_01945, GU700_22050; formate dehydrogenase subunit delta: GU700_22060; formate dehydrogenase subunit gamma: GU700_01950, GU700_22045; formate dehydrogenase beta subunit: GU700_00850.
- Formylmethanofuran => Formate. Formylmethanofuran + H2O <=> Formate + Methanofuran (R08060, EC 1.2.7.12). Catalysed by formylmethanofuran dehydrogenase subunit A: GU700_08265; formylmethanofuran dehydrogenase subunit B: GU700_08270; formylmethanofuran dehydrogenase subunit C: GU700_08255.
- 5,6,7,8-Tetrahydromethanopterin + Formaldehyde => 5,10-Methylenetetrahydromethanopterin. 5,6,7,8-Tetrahydromethanopterin + Formaldehyde <=> 5,10-Methylenetetrahydromethanopterin + H2O (R08058, EC 4.2.1.147). Catalysed by 5,6,7,8-tetrahydromethanopterin hydro-lyase: fae (GU700_06590), fae (GU700_08305), GU700_14475.
- Methylamine => N-Methyl-L-glutamate. Methylamine + L-Glutamate <=> Ammonia + N-Methyl-L-glutamate (R01586, EC 2.1.1.21). Catalysed by methylamine---glutamate N-methyltransferase subunit A: GU700_07310; methylamine---glutamate N-methyltransferase subunit B: GU700_07305; methylamine---glutamate N-methyltransferase subunit C: GU700_07300.
- N-Methyl-L-glutamate => Formaldehyde. N-Methyl-L-glutamate + Acceptor + H2O <=> L-Glutamate + Formaldehyde + Reduced acceptor (R00609, EC 1.5.99.5). Catalysed by methylglutamate dehydrogenase subunit A: GU700_07320; methylglutamate dehydrogenase subunit B: GU700_07325; methylglutamate dehydrogenase subunit C: GU700_07330; methylglutamate dehydrogenase subunit D: GU700_07335.

Other genes on the map
- GU700_20415: SRPBCC family protein [K16260]
- GU700_20420: VWA domain-containing protein [K16259]
- GU700_20425: MxaK protein [K16258]
- GU700_20430: VWA domain-containing protein [K16257]
- GU700_20435: nonribosomal peptide synthetase MxaA [K16256]
- moxG (GU700_20455): (GenBank) cytochrome c(L), periplasmic [K16255]
- moxJ (GU700_20460): (GenBank) methanol oxidation system protein MoxJ [K16254]

Compounds on the reference map, across all species
CO2; Pyruvate; Acetyl-CoA; Acetate; Oxaloacetate; Glycine; Glyoxylate; Formate; L-Serine; Formaldehyde; Phosphoenolpyruvate; L-Tyrosine; D-Fructose 6-phosphate; Tetrahydrofolate; Glycerone phosphate; D-Glyceraldehyde 3-phosphate; Methanol; 5,10-Methylenetetrahydrofolate; (S)-Malate; Hydroxypyruvate; Glycerone; 3-Phospho-D-glycerate; D-Ribulose 5-phosphate; Methylamine; Acetyl phosphate; D-Xylulose 5-phosphate; CO; D-Glycerate; 2-Oxoadipate; D-Fructose 1,6-bisphosphate; Tyramine; Dimethylamine; Trimethylamine; Sulfoacetaldehyde; 2-Phospho-D-glycerate; Methanofuran; Coenzyme F420; Formylmethanofuran; O-Phospho-L-serine; S-Formylglutathione; N-Methyl-L-glutamate; Reduced coenzyme F420; Trimethylamine N-oxide; 5,6,7,8-Tetrahydromethanopterin; 5-Formyl-5,6,7,8-tetrahydromethanopterin; Methane; 3-Phosphonooxypyruvate; Coenzyme M; 2-(Methylthio)ethanesulfonate; 5,10-Methenyltetrahydromethanopterin; L-Malyl-CoA; 5,10-Methylenetetrahydromethanopterin; 5-Methyl-5,6,7,8-tetrahydromethanopterin; Coenzyme B; 5-Amino-6-(1-D-ribitylamino)uracil; Coenzyme M 7-mercaptoheptanoylthreonine-phosphate heterodisulfide; 3-Sulfopyruvate; D-arabino-Hex-3-ulose 6-phosphate; (2R)-O-Phospho-3-sulfolactate; (2R)-3-Sulfolactate; S-(Hydroxymethyl)glutathione; (R)-(Homo)2-citrate; 2-Oxopimelate; 2-Oxosuberate; 7-Oxoheptanoic acid; 7-Mercaptoheptanoic acid; 7-Mercaptoheptanoylthreonine; (-)-threo-Iso(homo)2-citrate; (R)-(Homo)3-citrate; (-)-threo-Iso(homo)3-citrate; 5-Methyl-H4SPT; Tetrahydrosarcinapterin; Coenzyme F420-3; Coenzyme F420-1; Coenzyme F420-0; 7,8-Didemethyl-8-hydroxy-5-deazariboflavin; (2S)-Lactyl-2-diphospho-5'-guanosine; (2S)-2-Phospholactate; cis-(Homo)2-aconitate; cis-(Homo)3-aconitate; gamma-Glutamyltyramine; (5-Formylfuran-3-yl)methyl phosphate; [5-(Aminomethyl)furan-3-yl]methyl phosphate; [5-(Aminomethyl)furan-3-yl]methyl diphosphate; (4-{4-[2-(gamma-L-Glutamylamino)ethyl]phenoxymethyl}furan-2-yl)methanamine; 5-Amino-5-(4-hydroxybenzyl)-6-(D-ribitylimino)-5,6-dihydrouracil; Dehydro coenzyme F420-0; Enolpyruvoyl-2-diphospho-5'-guanosine

Modules complete in this genome
- Serine biosynthesis, glycerate-3P => serine (M00020)
- Formaldehyde assimilation, serine pathway (M00346)

Related pathways
- Glycolysis / Gluconeogenesis; Pentose phosphate pathway; Glycine, serine and threonine metabolism; Lysine biosynthesis; Glyoxylate and dicarboxylate metabolism; Other carbon fixation pathways; Riboflavin metabolism; Folate biosynthesis; Nitrogen metabolism; Sulfur metabolism
